EMBL GEMs Brevibacterium senegalense: Transport, Outer Membrane Porin
Organism: Brevibacterium senegalense
37 reactions and 1 gene.
The model file names no subsystems; reactions are grouped by the subsystem or pathway that their identifiers have in BiGG, VMH, KEGG or MetaCyc, so a group may be only a fragment of its pathway.

- L-alanine-D-glutamate-meso-2,6-diaminoheptanedioate [extracellular space] ⇌ L-alanine-D-glutamate-meso-2,6-diaminoheptanedioate [periplasm]. LalaDgluMdap (tripeptide) transport via diffusion (extracellular to periplasm), no gene assigned.
- L-alanine-D-glutamate-meso-2,6-diaminoheptanedioate-D-alanine [extracellular space] ⇌ L-alanine-D-glutamate-meso-2,6-diaminoheptanedioate-D-alanine [periplasm]. LalaDgluMdapDala (pentapeptide) transport via diffusion (extracellular to periplasm), no gene assigned.
- 5-Dehydro-D-gluconate [extracellular space] ⇌ 5-Dehydro-D-gluconate [periplasm]. 5-Dehydro-D-gluconate transport via diffusion (extracellular to periplasm), no gene assigned.
- Acetoacetate [extracellular space] ⇌ Acetoacetate [periplasm]. Acetoacetate transport via diffusion (extracellular to periplasm), no gene assigned.
- Adenine [extracellular space] ⇌ Adenine [periplasm]. Adenine transport via diffusion (extracellular to periplasm), no gene assigned.
- 2-Oxoglutarate [extracellular space] ⇌ 2-Oxoglutarate [periplasm]. Alpha-ketoglutarate transport via diffusion (extracellular to periplasm), no gene assigned.
- D-Alanyl-D-alanine [extracellular space] ⇌ D-Alanyl-D-alanine [periplasm]. D-alanyl-D-alanine (DalaDala) transport via diffusion (extracellular to periplasm), no gene assigned.
- N-Acetyl-D-glucosamine(anhydrous)N-Acetylmuramic acid [extracellular space] ⇌ N-Acetyl-D-glucosamine(anhydrous)N-Acetylmuramic acid [periplasm]. GlcNAc-anhMurNAc transport via diffusion (extracellular to periplasm), no gene assigned.
- L-Asparagine [extracellular space] ⇌ L-Asparagine [periplasm]. L-asparagine transport via diffusion (extracellular to periplasm), no gene assigned.
- Arsenite [extracellular space] ⇌ Arsenite [periplasm]. Arsenite transport via diffusion (extracellular to periplasm), no gene assigned.
- Cadmium [extracellular space] ⇌ Cadmium [periplasm]. Cadmium (Cd+2) transport via diffusion (extracellular to periplasm), no gene assigned.
- Cys-Gly [extracellular space] ⇌ Cys-Gly [periplasm]. L-Cysteinylglycine transport via diffusion (extracellular to periplasm), no gene assigned.
- Choline [extracellular space] ⇌ Choline [periplasm]. Choline transport via diffusion (extracellular to periplasm), no gene assigned.
- Citrate [extracellular space] ⇌ Citrate [periplasm]. Citrate transport via diffusion (extracellular to periplasm), no gene assigned.
- Cytosine [extracellular space] ⇌ Cytosine [periplasm]. Cytosine transport via diffusion (extracellular to periplasm), no gene assigned.
- Cu+ [extracellular space] ⇌ Cu+ [periplasm]. Copper (Cu+1) transport via diffusion (extracellular to periplasm), no gene assigned.
- D-Alanine [extracellular space] ⇌ D-Alanine [periplasm]. D-Alanine transport via diffusion (extracellular to periplasm), no gene assigned.
- Decanoate (n-C10:0) [extracellular space] ⇌ Decanoate (n-C10:0) [periplasm]. Decanoate transport via diffusion (extracellular to periplasm), no gene assigned.
- Fe2+ [extracellular space] ⇌ Fe2+ [periplasm]. Iron (II) transport via diffusion (extracellular to periplasm), no gene assigned.
- Formamide [extracellular space] ⇌ Formamide [periplasm]. Formamide transport via diffusion extracellular to periplasm, no gene assigned.
- Sn-Glycero-3-phosphoethanolamine [extracellular space] ⇌ Sn-Glycero-3-phosphoethanolamine [periplasm]. Glycero-3-phosphoethanolamine transport via diffusion (extracellular to periplasm), no gene assigned.
- Glycerophosphoglycerol [extracellular space] ⇌ Glycerophosphoglycerol [periplasm]. Glycerophoglycerol transport via diffusion (extracellular to periplasm), no gene assigned.
- D-Glucuronate [extracellular space] ⇌ D-Glucuronate [periplasm]. D-glucuronat transport via diffusion (extracellular to periplasm), no gene assigned.
- H2O [extracellular space] ⇌ H2O [periplasm]. H2O transport via diffusion (extracellular to periplasm), encoded by WP_083882738.1 (can also be spontaneous).
- Hg2+ [extracellular space] ⇌ Hg2+ [periplasm]. Mercury (Hg+2) transport via diffusion (extracellular to periplasm), no gene assigned.
- Isocitrate [extracellular space] ⇌ Isocitrate [periplasm]. Citrate transport via diffusion extracellular to periplasm, no gene assigned.
- L-Idonate [extracellular space] ⇌ L-Idonate [periplasm]. L-idonate transport via diffusion (extracellular to periplasm), no gene assigned.
- L-Isoleucine [extracellular space] ⇌ L-Isoleucine [periplasm]. L-isoleucine transport via diffusion (extracellular to periplasm), no gene assigned.
- Magnesium [extracellular space] ⇌ Magnesium [periplasm]. Magnesium (Mg+2) transport via diffusion (extracellular to periplasm), no gene assigned.
- Ammonium [extracellular space] ⇌ Ammonium [periplasm]. Ammonia transport via diffusion (extracellular to periplasm), spontaneous (no gene).
- Octanoate (n-C8:0) [extracellular space] ⇌ Octanoate (n-C8:0) [periplasm]. Octanoate transport via diffusion (extracellular to periplasm), no gene assigned.
- L-Prolinylglycine [extracellular space] ⇌ L-Prolinylglycine [periplasm]. L-Prolinylglycine transport via diffusion (extracellular to periplasm), no gene assigned.
- D-Ribose [extracellular space] ⇌ D-Ribose [periplasm]. Ribose transport via diffusion (extracellular to periplasm), no gene assigned.
- Shikimate [extracellular space] ⇌ Shikimate [periplasm]. Shikimate transport via diffusion (extracellular to periplasm), no gene assigned.
- L-tartrate [extracellular space] ⇌ L-tartrate [periplasm]. Tartrate transport via diffusion (extracellular to periplasm), no gene assigned.
- UMP [extracellular space] ⇌ UMP [periplasm]. UMP transport via diffusion (extracellular to periplasm), no gene assigned.
- L-Valine [extracellular space] ⇌ L-Valine [periplasm]. L-valine transport via diffusion (extracellular to periplasm), no gene assigned.